One subsystem of AGORA2 Escherichia coli O104 H4 str Ec11 4988, a genome-scale metabolic model of Escherichia coli O104 H4 str Ec11 4988, version 2.01: 10 reactions and 22 genes.

1. 3, 4-Dihydroxyphenylethyleneglycol:NAD+ Oxidoreductase, EC 1.1.1.1
   3,4-Dihydroxymandelaldehyde + proton + Nicotinamide adenine dinucleotide - reduced ⇌ 3,4-Dihydroxyphenylethyleneglycol + Nicotinamide adenine dinucleotide  (cytosol)
   Genes: BAE65_RS21835 or BAE65_RS00535 or BAE65_RS06180 or WP_000737352.1 or BAE65_RS24110 or BAE65_RS19990 or WP_001386983.1 or WP_000061766.1 or BAE65_RS29010 or BAE65_RS07600
   Rhea 31150; KEGG R04880; MetaNetX MNXR94833

2. Arogenate dehydrogenase (NAD+), EC 1.3.1.43
   L-Arogenate + Nicotinamide adenine dinucleotide ⇌ Carbon dioxide + Nicotinamide adenine dinucleotide - reduced + L-tyrosine  (cytosol)
   Genes: 1240764.3.2847_10_23.peg
   MetaNetX MNXR7251

3. 2-iminoacetate synthase
   S-Adenosyl-L-methionine + Nicotinamide adenine dinucleotide phosphate - reduced + L-tyrosine ⇌ 5-Deoxyadenosine + proton + Iminoglycine + L-methionine + Nicotinamide adenine dinucleotide phosphate + p-Cresol  (cytosol)
   Genes: 1240764.3.4486.peg

4. Tyrosine Transaminase, EC 2.6.1.1, 2.6.1.5, 2.6.1.57, 2.6.1.9
   2-Oxoglutarate + L-tyrosine ⇌ 3-(4-hydroxyphenyl)pyruvate + L-glutamate  (cytosol)
   Genes: 1240764.3.2257_20.peg or 1240764.3.4558_16.peg or 1240764.3.4922_21.peg or 1240764.3.758_21.peg
   KEGG R00734; MetaNetX MNXR105000

5. 4-Hydroxyphenylpyruvate:oxygen oxidoreductase (decarboxylating)
   2 3-(4-hydroxyphenyl)pyruvate + O2 → 2 4-hydroxyphenylacetate + 2 Carbon dioxide  (cytosol)
   Genes: WP_000815352.1

6. 3-Maleylpyruvate cis-trans-isomerase
   Maleylpyruvate ⇌ 3-Fumarylpyruvate  (cytosol)
   Genes: WP_000969376.1 or WP_000861334.1

7. prephenate dehydrogenase, EC 1.3.1.12
   Nicotinamide adenine dinucleotide + Prephenate → 3-(4-hydroxyphenyl)pyruvate + Carbon dioxide + Nicotinamide adenine dinucleotide - reduced  (cytosol)
   Genes: 1240764.3.2847_10_23.peg
   MetaNetX MNXR4402

8. PrephenateNADP+ oxidoreductase(decarboxylating), EC 1.3.1.13
   Nicotinamide adenine dinucleotide phosphate + Prephenate → 3-(4-hydroxyphenyl)pyruvate + Carbon dioxide + Nicotinamide adenine dinucleotide phosphate - reduced  (cytosol)
   Genes: BAE65_RS14325
   MetaNetX MNXR4403

9. ATP:[protein]-L-tyrosine O-phosphotransferase (receptor-type)
   ATP + proton + Protein tyrosine ⇌ Protein Tyrosine Phosphate + ADP  (cytosol)
   Genes: WP_071589049.1

10. Tyramine:Oxygen Oxidoreductase (Deaminating) (Flavin-Containing) (Cytosol), EC 1.4.3.21, 1.4.3.4, 1.4.9.2, 1.4.99.4
   Water + O2 + Tyramine → (4-hydroxyphenyl)acetaldehyde + Hydrogen peroxide + Ammonium  (cytosol)
   Genes: BAE65_RS07155
   KEGG R02382; MetaNetX MNXR104996

Genes: 1240764.3.4486.peg, BAE65_RS21835, BAE65_RS00535, BAE65_RS06180, WP_000737352.1, BAE65_RS24110, BAE65_RS19990, WP_001386983.1, WP_000061766.1, BAE65_RS29010, BAE65_RS07600, WP_000815352.1, 1240764.3.2847_10_23.peg, WP_000969376.1, WP_000861334.1, BAE65_RS14325, WP_071589049.1, BAE65_RS07155, 1240764.3.2257_20.peg, 1240764.3.4558_16.peg, 1240764.3.4922_21.peg, 1240764.3.758_21.peg

Subsystem: Tyrosine metabolism